Vitamin B2 metabolism in Salmonella enterica subsp enterica serovar Typhi str E98 3139
Subsystem of AGORA2 Salmonella enterica subsp enterica serovar Typhi str E98 3139, a genome-scale metabolic model of Salmonella enterica subsp enterica serovar Typhi str E98 3139, version 2.01. It holds 13 reactions and 16 genes.

1. 3,4-Dihydroxy-2-butanone-4-phosphate synthase (DB4PS), EC 4.1.99.12
   D-ribulose 5-phosphate(2-) => 3,4-dihydroxy-2-butanone 4-phosphate + Formate + H+  (cytosol)
   Genes: 496064.4.3330_6.peg
   MetaNetX MNXR26412

2. riboflavin synthase (RBFSa), EC 2.5.1.9
   4-(1-D-Ribitylamino)-5-aminouracil + 3,4-dihydroxy-2-butanone 4-phosphate => 6,7-Dimethyl-8-(1-D-ribityl)lumazine + 2 H2O + phosphate  (cytosol)
   Genes: 496064.4.1472_8.peg
   MetaNetX MNXR82301

3. riboflavin synthase (RBFSb), EC 2.5.1.9
   2 6,7-Dimethyl-8-(1-D-ribityl)lumazine => 4-(1-D-Ribitylamino)-5-aminouracil + Riboflavin  (cytosol)
   Genes: 496064.4.3501_10.peg
   MetaNetX MNXR84099

4. Riboflavin Kinase (RBFK), EC 2.7.1.26
   ATP + Riboflavin => ADP + FMN + H+  (cytosol)
   Genes: 496064.4.2497_19_17.peg
   KEGG R00549; MetaNetX MNXR103429

5. FMN Adenylyltransferase (FMNAT), EC 2.7.7.2
   ATP + FMN + H+ => FAD + Diphosphate  (cytosol)
   Genes: 496064.4.2497_19_17.peg
   Rhea 17240; KEGG R00161; MetaNetX MNXR95501

6. diaminohydroxyphosphoribosylaminopryrimidine deaminase (25drapp) (DHPPDA2), EC 3.5.4.26
   2,5-Diamino-6-(ribosylamino)-4-(3H)-pyrimidinone 5-phosphate + H2O + H+ => 5-Amino-6-(5-phosphoribosylamino)uracil + Ammonium  (cytosol)
   Genes: 496064.4.1471_2_5.peg

7. 5-amino-6-(5-phosphoribosylamino)uracil reductase (APRAUR), EC 1.1.1.193
   5-Amino-6-(5-phosphoribosylamino)uracil + H+ + NADPH => 5-Amino-6-(5-phosphoribitylamino)uracil + NADP+  (cytosol)
   Genes: 496064.4.1471_2_5.peg
   MetaNetX MNXR745

8. pyrimidine phosphatase (PMDPHT), EC 3.1.3.-
   5-Amino-6-(5-phosphoribitylamino)uracil + H2O => 4-(1-D-Ribitylamino)-5-aminouracil + phosphate  (cytosol)
   MetaNetX MNXR4352

9. Ferroxidase (FERO), EC 1.16.3.1
   4 Fe2+ + 4 H+ + O2 => 4 Fe3+ + 2 H2O  (cytosol)
   Genes: Salmonellentericaenterica_010200000332
   MetaNetX MNXR2250

10. GTP cyclohydrolase II (GTPCII), EC 3.5.4.25
   GTP + 3 H2O => 2,5-Diamino-6-hydroxy-4-(5-phosphoribosylamino)-pyrimidine + Formate + 2 H+ + Diphosphate  (cytosol)
   Genes: 496064.4.1579.peg
   MetaNetX MNXR2835

11. diaminohydroxyphosphoribosylaminopyrimidine deaminase (DHPPDA), EC 3.5.4.26
   2,5-Diamino-6-hydroxy-4-(5-phosphoribosylamino)-pyrimidine + H2O + H+ => 5-Amino-6-(5-phosphoribosylamino)uracil + Ammonium  (cytosol)
   Genes: Salmonellentericaenterica_010200006976 and Salmonellentericaenterica_010200006976
   MetaNetX MNXR82287

12. GTP diphosphokinase (GTPDPK), EC 2.7.6.5
   ATP + GTP => AMP + Guanosine 3-diphosphate 5-triphosphate + H+  (cytosol)
   Genes: (Salmonellentericaenterica_010200024624 or Salmonellentericaenterica_010200024619) or (Salmonellentericaenterica_010200002741 or Salmonellentericaenterica_010200014235)
   MetaNetX MNXR69192

13. 5-Nucleotidase (dTMP) (NTD5_a), EC 3.1.3.35, 3.1.3.5, 3.1.3.89
   H2O + NMN => phosphate + N-Ribosylnicotinamide  (cytosol)
   Genes: (Salmonellentericaenterica_010200019356 or Salmonellentericaenterica_010200019361 or Salmonellentericaenterica_010200012025) or Salmonellentericaenterica_010200005601
   MetaNetX MNXR15016

Genes: 496064.4.1471_2_5.peg, 496064.4.3330_6.peg, Salmonellentericaenterica_010200006976, Salmonellentericaenterica_010200000332, 496064.4.2497_19_17.peg, 496064.4.1579.peg, Salmonellentericaenterica_010200024624, Salmonellentericaenterica_010200024619, Salmonellentericaenterica_010200002741, Salmonellentericaenterica_010200014235, Salmonellentericaenterica_010200019356, Salmonellentericaenterica_010200019361, Salmonellentericaenterica_010200012025, Salmonellentericaenterica_010200005601, 496064.4.1472_8.peg, 496064.4.3501_10.peg